Pathway: Glycine, serine and threonine metabolism - Chlamydia pecorum W73
KEGG pathway cper00260
Organism: Chlamydia pecorum W73 (Prokaryotes > Bacteria > Chlamydiota > Chlamydia)
The steps and any description are KEGG's general ones. This genome's genes are matched to them by orthology.
Class: Metabolism > Amino acid metabolism

## Reactions
- L-Aspartate => 4-Phospho-L-aspartate. ATP + L-Aspartate <=> ADP + 4-Phospho-L-aspartate (R00480, EC 2.7.2.4). Catalysed by aspartate kinase: lysC (CPE2_0684).
- 4-Phospho-L-aspartate => L-Aspartate 4-semialdehyde. L-Aspartate 4-semialdehyde + Orthophosphate + NADP+ <=> 4-Phospho-L-aspartate + NADPH + H+ (R02291, EC 1.2.1.11). Catalysed by aspartate-semialdehyde dehydrogenase: asd (CPE2_0685).
- Glycine <=> L-Serine. 5,10-Methylenetetrahydrofolate + Glycine + H2O <=> Tetrahydrofolate + L-Serine (R00945, EC 2.1.2.1). Catalysed by glycine hydroxymethyltransferase: glyA (CPE2_0229).
- Dihydrolipoylprotein => Lipoylprotein. Dihydrolipoylprotein + NAD+ <=> Lipoylprotein + NADH + H+ (R03815, EC 1.8.1.4). Catalysed by dihydrolipoyl dehydrogenase: lpdA (CPE2_0893).
- L-Serine => Phosphatidylserine. CDP-diacylglycerol + L-Serine <=> CMP + Phosphatidylserine (R01800, EC 2.7.8.8). Catalysed by CDP-diacylglycerol---serine O-phosphatidyltransferase: CPE2_0751.
- L-Serine => L-Tryptophan. L-Serine + Indoleglycerol phosphate <=> L-Tryptophan + D-Glyceraldehyde 3-phosphate + H2O (R02722, EC 4.2.1.20). Catalysed by tryptophan synthase alpha chain: trpA (CPE2_0673); tryptophan synthase beta chain: trpB (CPE2_0674).
- 2-Phospho-D-glycerate <=> 3-Phospho-D-glycerate (R01518, EC 5.4.2.11). Catalysed by 2,3-bisphosphoglycerate-dependent phosphoglycerate mutase: pgmA (CPE2_0863).

## Other genes on the map
- CPE2_0350: glycine cleavage system H protein [K02437]
